One subsystem of Gut microbiome atlas model msp_0388, a genome-scale metabolic model of Faecalibacterium prausnitzii 3 (metagenomic species pangenome msp_0388): 6 reactions.
The model file names no subsystems; reactions are grouped by the subsystem or pathway that their identifiers have in BiGG, VMH, KEGG or MetaCyc, so a group may be only a fragment of its pathway.

reaction | equation | compartment | EC | gene rule | PMID
D-Xylulose-5-phosphate:formaldehyde glycolaldehydetransferase | Formaldehyde + D-Xylulose5-phosphate => Glyceraldehyde3-phosphate + Glycerone | cytosol | 2.2.1.3 | - | -
D-Fructose-1,6-bisphosphate D-glyceraldehyde-3-phosphate-lyase | D-fructose-1,6-bisphosphate <=> Glycerone-phosphate + Glyceraldehyde3-phosphate | cytosol | 4.1.2.13 | - | -
Hydrogen:(acceptor) oxidoreductase | Coenzyme F420 + H2 => Reduced coenzyme F420 | cytosol | 1.12.98.1 | - | -
rxn07849 | H2O + Formylmethanofuran <=> Formate + Methanofuran | cytosol | 1.2.99.5 | - | -
ATP:D-fructose-6-phosphate 1-phosphotransferase | ATP + D-fructose-6-phosphate => ADP + D-fructose-1,6-bisphosphate | cytosol | 2.7.1.11 | - | -
D-Fructose-1,6-bisphosphate 1-phosphohydrolase | H2O + D-fructose-1,6-bisphosphate => Phosphate + H+ + D-fructose-6-phosphate | cytosol | 3.1.3.11 | - | -

Subsystem: Methane metabolism